Homologous recombination - Leptolyngbya sp. O-77
KEGG pathway let03440
Organism: Leptolyngbya sp. O-77 (Prokaryotes > Bacteria > Cyanobacteriota > Leptolyngbya)
Genes are placed on KEGG's reference pathway by orthology. The organism may not use every step.
Class: Genetic Information Processing > Replication and repair

Genes:
  recJ_1 (O77CONTIG1_01346): Single-stranded-DNA-specific exonuclease RecJ [K07462; EC 3.1.-.-]
  recJ_2 (O77CONTIG1_04861): Single-stranded-DNA-specific exonuclease RecJ [K07462; EC 3.1.-.-]
  O77CONTIG1_00260: single-stranded DNA-binding protein [K03111]
  ssb (O77CONTIG1_03500): Single-stranded DNA-binding protein [K03111]
  recF (O77CONTIG1_00576): DNA replication and repair protein RecF [K03629]
  recO (O77CONTIG1_01213): DNA repair protein RecO [K03584]
  recR (O77CONTIG1_01976): Recombination protein RecR [K06187]
  O77CONTIG1_02180: recombinase
  ruvA (O77CONTIG1_02673): Holliday junction ATP-dependent DNA helicase RuvA [K03550]
  ruvB (O77CONTIG1_03858): Holliday junction ATP-dependent DNA helicase RuvB [K03551; EC 5.6.2.4]
  ruvC (O77CONTIG1_02692): Crossover junction endodeoxyribonuclease RuvC [K01159; EC 3.1.21.10]
  recG (O77CONTIG1_02197): ATP-dependent DNA helicase RecG [K03655; EC 5.6.2.4]
  dnaE_1 (O77CONTIG1_03160): DNA polymerase III subunit alpha [K02337; EC 2.7.7.7]
  dnaE_2 (O77CONTIG1_03162): DNA polymerase III subunit alpha [K02337; EC 2.7.7.7]
  dnaN (O77CONTIG1_02375): DNA polymerase III subunit beta [K02338; EC 2.7.7.7]
  dnaX_2 (O77CONTIG1_00779): DNA polymerase III subunit tau [K02343; EC 2.7.7.7]
  O77CONTIG1_04828: DNA polymerase III subunit delta [K02340; EC 2.7.7.7]
  dnaX_1 (O77CONTIG1_00763): DNA polymerase III subunit tau [K02341; EC 2.7.7.7]
  polC (O77CONTIG1_01831): DNA polymerase III PolC-type [K02342; EC 2.7.7.7]
  priA (O77CONTIG1_02283): Primosomal protein N' [K04066; EC 5.6.2.4]
